benzoyl-CoA biosynthesis in Phenylobacterium zucineum
Subsystem of Phenylobacterium-zucineum (paromita98/RECONSTRUCTION-OF-GENOME-SCALE-METABOLIC-MODEL), a genome-scale metabolic model of Phenylobacterium zucineum. It holds 60 reactions and 5 genes.

- CoA + 3-Oxoadipyl-CoA => Acetyl-CoA + Succinyl-CoA in the cytosol. Succinyl-CoA:acetyl-CoA C-acyltransferase (EC 2.3.1.9, 2.3.1.16), encoded by NC_011144_1_3651537_3652730 or NC_011144_1_438649_439815.
- Acetyl-CoA + Propionyl-CoA <=> CoA + 2-Methylacetoacetyl-CoA in the cytosol. acetyl-CoA:propanoyl-CoA 2-C-acetyltransferase (EC 2.3.1.9, 2.3.1.16), encoded by NC_011144_1_3651537_3652730 or NC_011144_1_438649_439815.
- Acetyl-CoA + Butyryl-CoA <=> CoA + 3-Oxohexanoyl-CoA in the cytosol. butanoyl-CoA:acetyl-CoA C-butanoyltransferase (EC 2.3.1.9, 2.3.1.16), encoded by NC_011144_1_3651537_3652730 or NC_011144_1_438649_439815.
- NAD + (S)-Hydroxyhexanoyl-CoA <=> H+ + NADH + 3-Oxohexanoyl-CoA in the cytosol. (S)-Hydroxyhexanoyl-CoA:NAD+ oxidoreductase (EC 1.1.1.35), encoded by NC_011144_1_3649523_3651433.
- Acetyl-CoA + Octanoyl-CoA <=> CoA + 3-Oxodecanoyl-CoA in the cytosol. Octanoyl-CoA:acetyl-CoA C-acyltransferase (EC 2.3.1.9, 2.3.1.16), encoded by NC_011144_1_3651537_3652730 or NC_011144_1_438649_439815.
- NAD + (S)-Hydroxydecanoyl-CoA <=> H+ + NADH + 3-Oxodecanoyl-CoA in the cytosol. (S)-Hydroxydecanoyl-CoA:NAD+ oxidoreductase (EC 1.1.1.35), encoded by NC_011144_1_3649523_3651433.
- Acetyl-CoA + Myristoyl-CoA <=> CoA + 3-Oxopalmitoyl-CoA in the cytosol. myristoyl-CoA:acetylCoA C-myristoyltransferase (EC 2.3.1.9, 2.3.1.16), encoded by NC_011144_1_3651537_3652730 or NC_011144_1_438649_439815.
- NAD + (S)-3-Hydroxyhexadecanoyl-CoA <=> H+ + NADH + 3-Oxopalmitoyl-CoA in the cytosol. (S)-3-Hydroxyhexadecanoyl-CoA:NAD+ oxidoreductase (EC 1.1.1.35), encoded by NC_011144_1_3649523_3651433.
- Acetyl-CoA + Decanoyl-CoA <=> CoA + 3-Oxododecanoyl-CoA in the cytosol. Decanoyl-CoA:acetyl-CoA C-acyltransferase (EC 2.3.1.9, 2.3.1.16), encoded by NC_011144_1_3651537_3652730 or NC_011144_1_438649_439815.
- NAD + (S)-3-Hydroxydodecanoyl-CoA <=> H+ + NADH + 3-Oxododecanoyl-CoA in the cytosol. (S)-3-Hydroxydodecanoyl-CoA:NAD+ oxidoreductase (EC 1.1.1.35), encoded by NC_011144_1_3649523_3651433.
- Acetyl-CoA + Hexanoyl-CoA <=> CoA + 3-Oxooctanoyl-CoA in the cytosol. Hexanoyl-CoA:acetyl-CoA C-acyltransferase (EC 2.3.1.9, 2.3.1.16), encoded by NC_011144_1_3651537_3652730 or NC_011144_1_438649_439815.
- NAD + (S)-Hydroxyoctanoyl-CoA <=> H+ + NADH + 3-Oxooctanoyl-CoA in the cytosol. (S)-Hydroxyoctanoyl-CoA:NAD+ oxidoreductase (EC 1.1.1.35), encoded by NC_011144_1_3649523_3651433.
- CoA + Benzoyl acetyl-CoA <=> H+ + Acetyl-CoA + Benzoyl-CoA in the cytosol. rxn03796 (EC 2.3.1.9, 2.3.1.16), encoded by NC_011144_1_3651537_3652730 or NC_011144_1_438649_439815.
- Acetyl-CoA + Acyl-CoA <=> CoA + 3-Oxoacyl-CoA in the cytosol. Acyl-CoA:acetyl-CoA C-acyltransferase (EC 2.3.1.9, 2.3.1.16), encoded by NC_011144_1_3651537_3652730 or NC_011144_1_438649_439815.
- NAD + (S)-3-Hydroxyacyl-CoA <=> H+ + NADH + 3-Oxoacyl-CoA in the cytosol. (3S)-3-Hydroxyacyl-CoA:NAD+ oxidoreductase (EC 1.1.1.35), encoded by NC_011144_1_3649523_3651433.
- Acetyl-CoA + Lauroyl-CoA <=> CoA + 3-Oxotetradecanoyl-CoA in the cytosol. Lauroyl-CoA:acetyl-CoA C-acyltransferase (EC 2.3.1.9, 2.3.1.16), encoded by NC_011144_1_3651537_3652730 or NC_011144_1_438649_439815.
- H+ + NADH + 3-Oxotetradecanoyl-CoA => NAD + (S)-3-Hydroxytetradecanoyl-CoA in the cytosol. (S)-3-Hydroxytetradecanoyl-CoA:NAD+ oxidoreductase (EC 1.1.1.35), encoded by NC_011144_1_3649523_3651433.
- (S)-3-Hydroxytetradecanoyl-CoA <=> H2O + (2E)-Tetradecenoyl-CoA in the cytosol. (S)-3-Hydroxytetradecanoyl-CoA hydro-lyase (EC 4.2.1.17), encoded by NC_011144_1_3649514_3651364.
- Acetyl-CoA + OPC6-CoA <=> CoA + 3-Oxo-OPC8-CoA in the cytosol. rxn07681 (EC 2.3.1.9, 2.3.1.16), encoded by NC_011144_1_3651537_3652730 or NC_011144_1_438649_439815.
- NAD + 3-Hydroxy-OPC8-CoA <=> H+ + NADH + 3-Oxo-OPC8-CoA in the cytosol. rxn07680 (EC 1.1.1.35), encoded by NC_011144_1_3649523_3651433.
- Acetyl-CoA + OPC4-CoA <=> CoA + 3-Oxo-OPC6-CoA in the cytosol. rxn07685 (EC 2.3.1.9, 2.3.1.16), encoded by NC_011144_1_3651537_3652730 or NC_011144_1_438649_439815.
- NAD + 3-Hydroxy-OPC6-CoA <=> H+ + NADH + 3-Oxo-OPC6-CoA in the cytosol. rxn07684 (EC 1.1.1.35), encoded by NC_011144_1_3649523_3651433.
- Acetyl-CoA + (+)-7-Isojasmonic acid CoA <=> CoA + 3-Oxo-OPC4-CoA in the cytosol. rxn07689 (EC 2.3.1.9, 2.3.1.16), encoded by NC_011144_1_3651537_3652730 or NC_011144_1_438649_439815.
- NAD + 3-Hydroxy-OPC4-CoA <=> H+ + NADH + 3-Oxo-OPC4-CoA in the cytosol. rxn07688 (EC 1.1.1.35), encoded by NC_011144_1_3649523_3651433.
- Acetyl-CoA + (4Z,7Z,10Z,13Z,16Z,19Z)-Docosahexaenoyl-CoA <=> CoA + (6Z,9Z,12Z,15Z,18Z,21Z)-3-Oxotetracosahexa-6,9,12,15,18,21-enoyl-CoA in the cytosol. rxn07727 (EC 2.3.1.9, 2.3.1.16), encoded by NC_011144_1_3651537_3652730 or NC_011144_1_438649_439815.
- Acetyl-CoA + (4Z,7Z,10Z,13Z,16Z)-Docosapentaenoyl-CoA <=> CoA + (6Z,9Z,12Z,15Z,18Z)-3-Oxotetracosapenta-6,9,12,15,18-enoyl-CoA in the cytosol. rxn07743 (EC 2.3.1.9, 2.3.1.16), encoded by NC_011144_1_3651537_3652730 or NC_011144_1_438649_439815.
- CoA + 7-Methyl-3-oxo-6-octenoyl-CoA <=> Acetyl-CoA + 5-Methylhex-4-enoyl-CoA in the cytosol. 7-methyl-3-oxo-6-octenoyl-CoA:acetyl-CoA C-acyltransferase (EC 2.3.1.9, 2.3.1.16), encoded by NC_011144_1_3651537_3652730 or NC_011144_1_438649_439815.
- CoA + 5-Methyl-3-oxo-4-hexenoyl-CoA <=> H+ + Acetyl-CoA + Dimethylacryloyl-CoA in the cytosol. 3-methylcrotonyl-CoA:acetyl-CoA C-acyltransferase (EC 2.3.1.9, 2.3.1.16), encoded by NC_011144_1_3651537_3652730 or NC_011144_1_438649_439815.
- 3-Hydroxyisovaleryl-CoA <=> H+ + H2O + Dimethylacryloyl-CoA in the cytosol. 3-Hydroxyisopentyl-CoA hydro-lyase (EC 4.2.1.17), encoded by NC_011144_1_3649514_3651364.
- NAD + (S)-3-Hydroxybutyryl-CoA <=> H+ + NADH + Acetoacetyl-CoA in the cytosol. (S)-3-Hydroxybutanoyl-CoA:NAD+ oxidoreductase (EC 1.1.1.35), encoded by NC_011144_1_3649523_3651433.
- 3-Hydroxypropanoyl-CoA <=> H2O + Acrylyl-CoA in the cytosol. 3-Hydroxypropionyl-CoA hydro-lyase (EC 4.2.1.17), encoded by NC_011144_1_3649514_3651364.
- (S)-3-Hydroxydodecanoyl-CoA <=> H2O + (2E)-Dodecenoyl-CoA in the cytosol. (S)-3-Hydroxydodecanoyl-CoA hydro-lyase (EC 4.2.1.17), encoded by NC_011144_1_3649514_3651364.
- 2-methyl-3-hydroxy-butyryl-CoA <=> H2O + Tiglyl-CoA in the cytosol. (2S,3S)-3-Hydroxy-2-methylbutanoyl-CoA hydro-liase (EC 4.2.1.17), encoded by NC_011144_1_3649514_3651364.
- H+ + H2O + Tiglyl-CoA <=> 3-Hydroxy-2-methyl-butyryl-CoA in the cytosol. Enoyl-CoA-hydratase-1 (EC 4.2.1.17), encoded by NC_011144_1_3649514_3651364.
- H2O + Methacrylyl-CoA <=> (S)-3-Hydroxyisobutyryl-CoA in the cytosol. (S)-3-Hydroxyisobutyryl-CoA hydro-lyase (EC 4.2.1.17), encoded by NC_011144_1_3649514_3651364.
- (S)-3-Hydroxyhexadecanoyl-CoA <=> H2O + (2E)-Hexadecenoyl-CoA in the cytosol. (S)-3-Hydroxyhexadecanoyl-CoA hydro-lyase (EC 4.2.1.17), encoded by NC_011144_1_3649514_3651364.
- (S)-Hydroxydecanoyl-CoA <=> H2O + (2E)-Decenoyl-CoA in the cytosol. (S)-Hydroxydecanoyl-CoA hydro-lyase (EC 4.2.1.17), encoded by NC_011144_1_3649514_3651364.
- (S)-Hydroxyoctanoyl-CoA <=> H2O + (2E)-Octenoyl-CoA in the cytosol. (S)-Hydroxyoctanoyl-CoA hydro-lyase (EC 4.2.1.17), encoded by NC_011144_1_3649514_3651364.
- (S)-Hydroxyhexanoyl-CoA <=> H2O + (2E)-Hexenoyl-CoA in the cytosol. (S)-Hydroxyhexanoyl-CoA hydro-lyase (EC 4.2.1.17), encoded by NC_011144_1_3649514_3651364.
- NAD + 3alpha,7alpha,24-Trihydroxy-5beta-cholestanoyl-CoA <=> H+ + NADH + 3alpha,7alpha-Dihydroxy-5beta-24-oxocholestanoyl-CoA in the cytosol. 3alpha,7alpha,24-trihydroxy-5beta-cholestanoyl-CoA:NAD+ oxidoreductase (EC 1.1.1.35), encoded by NC_011144_1_3649523_3651433.
- CoA + 3alpha,7alpha-Dihydroxy-5beta-24-oxocholestanoyl-CoA => Propionyl-CoA + Chenodeoxyglycocholoyl-CoA in the cytosol. acetyl-CoA C-acyltransferase, putative / 3-ketoacyl-CoA thiolase, putative (EC 2.3.1.9, 2.3.1.16), encoded by NC_011144_1_3651537_3652730 or NC_011144_1_438649_439815.
- NAD + 3alpha,7alpha,12alpha,24-Tetrahydroxy-5beta-cholestanoyl-CoA <=> H+ + NADH + 3alpha,7alpha,12alpha-Trihydroxy-5beta-24-oxocholestanoyl-CoA in the cytosol. 3alpha,7alpha,12alpha,24-tetrahydroxy-5beta-cholestanoyl-CoA:NAD+ oxidoreductase (EC 1.1.1.35), encoded by NC_011144_1_3649523_3651433.
- NAD + (24R,25R)-3alpha,7alpha,12alpha,24-Tetrahydroxy-5beta-cholestan-26- oyl-CoA <=> H+ + NADH + 3alpha,7alpha,12alpha-Trihydroxy-5beta-24-oxocholestanoyl-CoA in the cytosol. 3alpha,7alpha,12alpha,24-tetrahydroxy-5beta-cholestanoyl-CoA:NAD+ oxidoreductase (EC 1.1.1.35), encoded by NC_011144_1_3649523_3651433.
- NAD + (Hydroxymethylphenyl)succinyl-CoA <=> H+ + NADH + Benzoylsuccinyl-CoA in the cytosol. (3S)-3-Hydroxyacyl-CoA:NAD+ oxidoreductase (EC 1.1.1.35), encoded by NC_011144_1_3649523_3651433.
- H2O + cis-2-Methyl-5-isopropylhexa-2,5-dienoyl-CoA <=> 3-Hydroxy-2,6-dimethyl-5-methylene-heptanoyl-CoA in the cytosol. cis-2-Methyl-5-isopropylhexa-2,5-dienoyl-CoA hydro-lyase (EC 4.2.1.17), encoded by NC_011144_1_3649514_3651364.
- H2O + trans-2-Methyl-5-isopropylhexa-2,5-dienoyl-CoA <=> 3-Hydroxy-2,6-dimethyl-5-methylene-heptanoyl-CoA in the cytosol. trans-2-Methyl-5-isopropylhexa-2,5-dienoyl-CoA hydro-lyase (EC 4.2.1.17), encoded by NC_011144_1_3649514_3651364.
- H+ + NADH + 3-Oxoadipyl-CoA => NAD + (3S)-3-Hydroxyadipyl-CoA in the cytosol. (S)-3-hydroxyacyl-CoA:NAD+ oxidoreductase (EC 1.1.1.35), encoded by NC_011144_1_3649523_3651433.
- H2O + 5-Carboxy-2-pentenoyl-CoA <=> H+ + (3S)-3-Hydroxyadipyl-CoA in the cytosol. (3S)-3-hydroxyacyl-CoA hydro-lyase (EC 4.2.1.17), encoded by NC_011144_1_3649514_3651364.
- (S)-3-Hydroxyacyl-CoA <=> H2O + trans-2-Enoyl-CoA in the cytosol. (3S)-3-Hydroxyacyl-CoA hydro-lyase (EC 4.2.1.17), encoded by NC_011144_1_3649514_3651364.
- (R)-3-Hydroxyacyl-CoA <=> H2O + cis-2,3-Dehydroacyl-CoA in the cytosol. (3R)-3-Hydroxyacyl-CoA hydro-lyase (EC 4.2.1.17), encoded by NC_011144_1_3649514_3651364.
- 3-Hydroxy-OPC8-CoA <=> H2O + trans-2-Enoyl-OPC8-CoA in the cytosol. rxn07679 (EC 4.2.1.17), encoded by NC_011144_1_3649514_3651364.
- 3-Hydroxy-OPC6-CoA <=> H2O + trans-2-Enoyl-OPC6-CoA in the cytosol. rxn07683 (EC 4.2.1.17), encoded by NC_011144_1_3649514_3651364.
- 3-Hydroxy-OPC4-CoA <=> H2O + trans-2-Enoyl-OPC4-CoA in the cytosol. rxn07687 (EC 4.2.1.17), encoded by NC_011144_1_3649514_3651364.
- H2O + (2E)-5-Methylhexa-2,4-dienoyl-CoA <=> 3-Hydroxy-5-methylhex-4-enoyl-CoA in the cytosol. 3-hydroxy-5-methylhex-4-enoyl-CoA hydro-lyase (EC 4.2.1.17), encoded by NC_011144_1_3649514_3651364.
- NAD + 3-Hydroxy-5-methylhex-4-enoyl-CoA <=> H+ + NADH + 5-Methyl-3-oxo-4-hexenoyl-CoA in the cytosol. 3-hydroxy-5-methylhex-4-enoyl-CoA:NAD+ oxidoreductase (EC 1.1.1.35), encoded by NC_011144_1_3649523_3651433.
- (S)-3-Hydroxyoctadecanoyl-CoA <=> H2O + (2E)-Octadecenoyl-CoA in the cytosol. 3-hydroxyacyl-CoA dehydratase (3-hydroxyoctadecanoyl-CoA) (EC 4.2.1.17), encoded by NC_011144_1_3649514_3651364.
- NAD + (S)-3-Hydroxyoctadecanoyl-CoA => H+ + NADH + 3-Oxostearoyl-CoA in the cytosol. 3-hydroxyacyl-CoA dehydrogenase (3-oxooctadecanoyl-CoA) (EC 1.1.1.35), encoded by NC_011144_1_3649523_3651433.
- CoA + 3-Oxostearoyl-CoA => H+ + Acetyl-CoA + Palmitoyl-CoA in the cytosol. 3-ketoacyl-CoA thiolase (EC 2.3.1.9, 2.3.1.16), encoded by NC_011144_1_3651537_3652730 or NC_011144_1_438649_439815.
- H+ + H2O + Methacrylyl-CoA <=> 3-Hydroxyisobutyryl-CoA in the cytosol. Enoyl-CoA hydratase (EC 4.2.1.17), encoded by NC_011144_1_3649514_3651364.
- NAD + (2R)-3-hydroxy-2-methylpropanoate <=> H+ + NADH + (2S)-2-methyl-3-oxopropanoate in the cytosol. 3-Hydroxy-2-methylpropanoate:NAD+ oxidoreductase (EC 1.1.1.35), encoded by NC_011144_1_3649523_3651433 or NC_011144_1_1883576_1882701.